Starch and sucrose metabolism in Bacillus subtilis subsp. subtilis str. 168
Subsystem of Opt224308_1_SEED_model (taylor-oconnell/gapfilling_metabolic_networks), a genome-scale metabolic model of Bacillus subtilis subsp. subtilis str. 168. It holds 13 reactions and 14 genes.
The model file names no subsystems; reactions are grouped by the subsystem or pathway that their identifiers have in BiGG, VMH, KEGG or MetaCyc, so a group may be only a fragment of its pathway.

1. Sucrose:orthophosphate alpha-D-glucosyltransferase, EC 2.4.1.7
   H+ + Sucrose + Phosphate ⇌ Glucose-1-phosphate + D-Fructose  (cytosol)
   Genes: 0000000.0.peg.0

2. Sucrose 6-phosphate fructohydrolase, EC 3.2.1.26
   6-Phosphosucrose + H2O ⇌ D-glucose-6-phosphate + D-Fructose  (cytosol)
   Genes: 0000000.0.peg.3809

3. alpha,alpha-Trehalose-6-phosphate phosphoglucohydrolase, EC 3.2.1.93
   Trehalose 6-phosphate + H2O ⇌ D-Glucose + D-glucose-6-phosphate  (cytosol)
   Genes: 0000000.0.peg.781

4. alpha-D-Glucoside glucohydrolase, EC 3.2.1.20
   Maltose + H2O ⇌ 2 D-Glucose  (cytosol)
   Genes: 0000000.0.peg.285 or 0000000.0.peg.3132

5. Maltose:orthophosphate 1-beta-D-glucosyltransferase, EC 2.4.1.8
   H+ + Maltose + Phosphate ⇌ D-Glucose + beta-D-Glucose 1-phosphate  (cytosol)
   Genes: 0000000.0.peg.3463

6. alpha,alpha-Trehalose:orthophosphate beta-D-glucosyltransferase, EC 2.4.1.64
   H+ + Phosphate + TRHL ⇌ D-Glucose + beta-D-Glucose 1-phosphate  (cytosol)
   Genes: 0000000.0.peg.3463

7. 1,4-beta-D-Glucan glucohydrolase, EC 3.2.1.21
   H2O + CELB ⇌ 2 D-Glucose  (cytosol)
   Genes: 0000000.0.peg.342 or 0000000.0.peg.3931 or 0000000.0.peg.584

8. Maltose-6'-phosphate 6-phosphoglucohydrolase, EC 3.2.1.122
   H2O + maltose-6-phosphate ⇌ D-Glucose + D-glucose-6-phosphate  (cytosol)
   Genes: 0000000.0.peg.818

9. Maltodextrin glucosidase (maltotriose), EC 2.4.1.8, 3.2.1.20
   H2O + Amylotriose ⇌ D-Glucose + Maltose  (cytosol)
   Genes: 0000000.0.peg.285

10. beta-D-Glucose 1-phosphate 1,6-phosphomutase, EC 5.4.2.6
   beta-D-Glucose 1-phosphate ⇌ beta-D-Glucose 6-phosphate  (cytosol)
   Genes: 0000000.0.peg.3461

11. ATP:alpha-D-glucose-1-phosphate adenyltransferase, EC 2.7.7.27
   ATP + Glucose-1-phosphate ⇌ ADPglucose + PPi  (cytosol)
   Genes: 0000000.0.peg.3099 and 0000000.0.peg.3100

12. CTP:D-glucose-1-phosphate cytidylyltransferase, EC 2.7.7.33
   Glucose-1-phosphate + CTP ⇌ PPi + CDP-glucose  (cytosol)
   Genes: 0000000.0.peg.727

13. beta-D-Glucoside glucohydrolase, EC 3.2.1.21
   H2O + CELB ⇌ 2 beta-D-Glucose  (cytosol)
   Genes: 0000000.0.peg.342 or 0000000.0.peg.3931 or 0000000.0.peg.584

Genes: 0000000.0.peg.0, 0000000.0.peg.781, 0000000.0.peg.285, 0000000.0.peg.3132, 0000000.0.peg.3463, 0000000.0.peg.342, 0000000.0.peg.3931, 0000000.0.peg.584, 0000000.0.peg.3099, 0000000.0.peg.3100, 0000000.0.peg.3809, 0000000.0.peg.3461, 0000000.0.peg.818, 0000000.0.peg.727